Peptidoglycan biosynthesis in Pseudomonas aeruginosa DK2
Subsystem of Path2Models BMID000000142746, a genome-scale metabolic model of Pseudomonas aeruginosa DK2. It holds 14 reactions and 11 genes.
The model assigns no subsystems; reactions are grouped by the KEGG pathway of their KEGG reaction, so a group may be only a fragment of its pathway. Arrows are two-way because the pipeline did not curate directions.

1. UDP-N-acetylmuramoyl-L-alanyl-D-glutamyl-meso-2,6-diaminoheptanedioate:D-alanyl-D-alanine ligase(ADP-forming) (MNXR5251_i), EC 6.3.2.10, 6.3.2.15
   H(+) + UDP-N-acetylmuramoyl-L-alanyl-D-glutamyl-6-carboxy-L-lysyl-D-alanyl-D-alanine + ADP + phosphate ⇌ UDP-N-acetylmuramoyl-L-alanyl-D-gamma-glutamyl-meso-2,6-diaminoheptanedioate(4-) + ATP + D-alanyl-D-alanine  (intracellular)
   Genes: PADK2_23010

2. D-alanine:D-alanine ligase (ADP-forming) (MNXR614_i), EC 6.3.2.4
   H(+) + D-alanyl-D-alanine + ADP + phosphate ⇌ 2 D-alanine zwitterion + ATP  (intracellular)
   Genes: PADK2_03665 or PADK2_22980

3. UDP-N-acetylmuramoyl-L-alanyl-D-glutamyl-L-lysine:alanyl-D-alanine ligase (ADP-forming) (MNXR56012_i), EC 6.3.2.10
   H(+) + ADP + UDP-N-acetyl-alpha-D-muramoyl-L-alanyl-gamma-D-glutamyl-L-lysyl-D-alanyl-D-alanine + phosphate ⇌ ATP + D-alanyl-D-alanine + UDP-N-acetylmuramoyl-L-alanyl-D-gamma-glutamyl-L-lysine(3-)  (intracellular)
   Genes: PADK2_23010

4. UDP-N-acetylmuramoyl-L-alanyl-D-glutamate:(L)-meso-2,6-diaminoheptanedioate gamma-ligase (ADP-forming) (MNXR5186_i), EC 6.3.2.13
   H(+) + UDP-N-acetylmuramoyl-L-alanyl-D-gamma-glutamyl-meso-2,6-diaminoheptanedioate(4-) + ADP + phosphate ⇌ ATP + meso-2,6-diaminopimelic acid dizwitterion + UDP-N-acetylmuramoyl-L-alanyl-D-glutamate(4-)  (intracellular)
   Genes: PADK2_23015

5. UDP-N-acetylmuramoyl-L-alanine:D-glutamate ligase(ADP-forming) (MNXR5205_i), EC 6.3.2.9
   H(+) + ADP + phosphate + UDP-N-acetylmuramoyl-L-alanyl-D-glutamate(4-) ⇌ UDP-N-acetylmuramoyl-L-alaninate(3-) + ATP + D-glutamate  (intracellular)
   Genes: PADK2_23000

6. UDP-N-acetylmuramate:L-alanine ligase (ADP-forming) (MNXR55986_i), EC 6.3.2.8
   H(+) + UDP-N-acetylmuramoyl-L-alaninate(3-) + ADP + phosphate ⇌ ATP + L-alanine zwitterion + UDP-N-acetyl-alpha-D-muramate  (intracellular)
   Genes: PADK2_22985

7. UDP-N-acetylmuramate:NADP+ oxidoreductase (MNXR56251_i), EC 1.1.1.158
   H(+) + NADH(2-) + UDP-N-acetyl-3-O-(1-carboxylatovinyl)-alpha-D-glucosamine ⇌ UDP-N-acetyl-alpha-D-muramate + NAD(+)  (intracellular)
   Genes: PADK2_09470

8. UDP-N-acetylmuramate:NADP+ oxidoreductase (MNXR55988_i), EC 1.1.1.158
   H(+) + UDP-N-acetyl-3-O-(1-carboxylatovinyl)-alpha-D-glucosamine + NADPH ⇌ NADP(+) + UDP-N-acetyl-alpha-D-muramate  (intracellular)
   Genes: PADK2_09470

9. undecaprenyl-diphosphate phosphohydrolase (MNXR56541_i), EC 3.6.1.27
   H2O + Undecaprenyl diphosphate ⇌ H(+) + ditrans,octacis-undecaprenyl phosphate + phosphate  (intracellular)
   Genes: PADK2_15860

10. UDPMurAc(oyl-L-Ala-D-gamma-Glu-L-Lys-D-Ala-D-Ala):undecaprenyl-phosphate phospho-N-acetylmuramoyl-pentapeptide-transferase (MNXR59903_i), EC 2.7.8.13
   undecaprenyldiphosphonato-N-acetylmuramoyl-L-alanyl-D-gamma-glutamyl-L-lysyl-D-alanyl-D-alanine + UMP(2-) ⇌ UDP-N-acetyl-alpha-D-muramoyl-L-alanyl-gamma-D-glutamyl-L-lysyl-D-alanyl-D-alanine + ditrans,octacis-undecaprenyl phosphate  (intracellular)
   Genes: PADK2_23005

11. UDP-N-acetylmuramoyl-L-alanyl-gamma-D-glutamyl-meso-2,6-diaminopimeloyl-D-alanyl-D-alanine:undecaprenyl-phosphate phospho-N-acetylmuramoyl-pentapeptide-transferase (MNXR36199_i), EC 2.7.8.13
   UDP-N-acetylmuramoyl-L-alanyl-D-glutamyl-6-carboxy-L-lysyl-D-alanyl-D-alanine + ditrans,octacis-undecaprenyl phosphate ⇌ N-acetylmuramoyl-L-alanyl-D-glutamyl-meso-2,6-diaminopimelyl-D-alanyl-D-alanine-diphosphoundecaprenol + UMP(2-)  (intracellular)
   Genes: PADK2_23005

12. UDP-N-acetyl-D-glucosamine:undecaprenyl-diphospho-N-acetylmuramoyl-L-alanyl-gamma-D-glutamyl-meso-2,6-diaminopimeloyl-D-alanyl-D-alanine 4-beta-N-acetylglucosaminlytransferase (MNXR55985_i), EC 2.4.1.227
   H(+) + N-acetylmuramoyl-L-alanyl-D-glutamyl-meso-2,6-diaminopimelyl-D-alanyl-D-alanine-diphosphoundecaprenyl-N-acetylglucosamine + UDP ⇌ N-acetylmuramoyl-L-alanyl-D-glutamyl-meso-2,6-diaminopimelyl-D-alanyl-D-alanine-diphosphoundecaprenol + UDP-N-acetyl-alpha-D-glucosamine(2-)  (intracellular)
   Genes: PADK2_22990

13. Phosphoenolpyruvate:UDP-N-acetyl-D-glucosamine 1-carboxyvinyl-transferase (MNXR55980_i), EC 2.5.1.7
   UDP-N-acetyl-alpha-D-glucosamine(2-) + phosphoenolpyruvate ⇌ UDP-N-acetyl-3-O-(1-carboxylatovinyl)-alpha-D-glucosamine + phosphate  (intracellular)
   Genes: PADK2_23180

14. UDP-N-acetyl-D-glucosamine:N-acetyl-alpha-D-muramyl(oyl-L-Ala-gamma-D-Glu-L-Lys-D-Ala-D-Ala)-diphosphoundecaprenol 4-beta-N-acetylglucosaminlytransferase (MNXR55984_i), EC 2.4.1.227
   H(+) + undecaprenyldiphosphonato-N-acetyl-(N-acetylglucosaminyl)muramoyl-L-alanyl-gamma-D-glutamyl-L-lysyl-D-alanyl-D-alanine + UDP ⇌ undecaprenyldiphosphonato-N-acetylmuramoyl-L-alanyl-D-gamma-glutamyl-L-lysyl-D-alanyl-D-alanine + UDP-N-acetyl-alpha-D-glucosamine(2-)  (intracellular)
   Genes: PADK2_22990